# Biosynthesis of amino acids - Actinospongiicola halichondriae
KEGG pathway ahai01230
Organism: Actinospongiicola halichondriae (Prokaryotes > Bacteria > Actinomycetota > Actinospongiicola)
Projected from a reference pathway through KEGG orthologs, so not all of it need apply to this organism.
Only part of this genome's gene assignments is listed here.
Class: Pathway map

[Valine/isoleucine biosynthesis, pyruvate => valine / 2-oxobutanoate => isoleucine (module M00019, complete in this genome)]
1. Pyruvate => (S)-2-Acetolactate. (S)-2-Acetolactate + CO2 <=> 2 Pyruvate (R00226, EC 2.2.1.6). Catalysed by acetolactate synthase I/III small subunit: ilvN (AB8619_13020).
2. (S)-2-Acetolactate <=> 3-Hydroxy-3-methyl-2-oxobutanoic acid (R05071, EC 1.1.1.86). Catalysed by ketol-acid reductoisomerase: ilvC (AB8619_13015).
3. 3-Hydroxy-3-methyl-2-oxobutanoic acid => (R)-2,3-Dihydroxy-3-methylbutanoate. (R)-2,3-Dihydroxy-3-methylbutanoate + NADP+ <=> 3-Hydroxy-3-methyl-2-oxobutanoic acid + NADPH + H+ (R04440, EC 1.1.1.86). Catalysed by ketol-acid reductoisomerase: ilvC.
Alternative to steps 2-3: (S)-2-Acetolactate => (R)-2,3-Dihydroxy-3-methylbutanoate. (R)-2,3-Dihydroxy-3-methylbutanoate + NADP+ <=> (S)-2-Acetolactate + NADPH + H+ (R04439, EC 1.1.1.86). Catalysed by ketol-acid reductoisomerase: ilvC.
4. (R)-2,3-Dihydroxy-3-methylbutanoate => 3-Methyl-2-oxobutanoic acid. (R)-2,3-Dihydroxy-3-methylbutanoate <=> 3-Methyl-2-oxobutanoic acid + H2O (R04441, EC 4.2.1.9). Catalysed by dihydroxy-acid dehydratase: ilvD (AB8619_01285).
5. 3-Methyl-2-oxobutanoic acid <=> L-Valine. Reaction R01214.
6. New starting compound: 2-Oxobutanoate => (S)-2-Aceto-2-hydroxybutanoate. Pyruvate + 2-Oxobutanoate <=> (S)-2-Aceto-2-hydroxybutanoate + CO2 (R08648, EC 2.2.1.6). Catalysed by acetolactate synthase I/III small subunit: ilvN.
7. (S)-2-Aceto-2-hydroxybutanoate <=> (R)-3-Hydroxy-3-methyl-2-oxopentanoate (R05069, EC 1.1.1.86). Catalysed by ketol-acid reductoisomerase: ilvC.
8. (R)-3-Hydroxy-3-methyl-2-oxopentanoate => (R)-2,3-Dihydroxy-3-methylpentanoate. (R)-2,3-Dihydroxy-3-methylpentanoate + NADP+ <=> (R)-3-Hydroxy-3-methyl-2-oxopentanoate + NADPH + H+ (R05068, EC 1.1.1.86). Catalysed by ketol-acid reductoisomerase: ilvC.
9. (R)-2,3-Dihydroxy-3-methylpentanoate => (S)-3-Methyl-2-oxopentanoic acid. (R)-2,3-Dihydroxy-3-methylpentanoate <=> (S)-3-Methyl-2-oxopentanoic acid + H2O (R05070, EC 4.2.1.9). Catalysed by dihydroxy-acid dehydratase: ilvD.
10. (S)-3-Methyl-2-oxopentanoic acid <=> L-Isoleucine. Reaction R02199.

[Lysine biosynthesis, succinyl-DAP pathway, aspartate => lysine (module M00016, complete in this genome)]
1. L-Aspartate => 4-Phospho-L-aspartate. Reaction R00480.
2. 4-Phospho-L-aspartate => L-Aspartate 4-semialdehyde. Reaction R02291.
3. L-Aspartate 4-semialdehyde => (2S,4S)-4-Hydroxy-2,3,4,5-tetrahydrodipicolinate. L-Aspartate 4-semialdehyde + Pyruvate <=> (2S,4S)-4-Hydroxy-2,3,4,5-tetrahydrodipicolinate + H2O (R10147, EC 4.3.3.7). Catalysed by 4-hydroxy-tetrahydrodipicolinate synthase: dapA (AB8619_05755).
4. (2S,4S)-4-Hydroxy-2,3,4,5-tetrahydrodipicolinate => 2,3,4,5-Tetrahydrodipicolinate. 2,3,4,5-Tetrahydrodipicolinate + NAD+ + H2O <=> (2S,4S)-4-Hydroxy-2,3,4,5-tetrahydrodipicolinate + NADH + H+ (R04198, EC 1.17.1.8). Catalysed by 4-hydroxy-tetrahydrodipicolinate reductase: dapB (AB8619_05640). Alternatively: 2,3,4,5-Tetrahydrodipicolinate + NADP+ + H2O <=> (2S,4S)-4-Hydroxy-2,3,4,5-tetrahydrodipicolinate + NADPH + H+ (R04199, EC 1.17.1.8). Catalysed by 4-hydroxy-tetrahydrodipicolinate reductase: dapB.
5. 2,3,4,5-Tetrahydrodipicolinate => N-Succinyl-2-L-amino-6-oxoheptanedioate. Reaction R04365.
6. N-Succinyl-2-L-amino-6-oxoheptanedioate => N-Succinyl-LL-2,6-diaminoheptanedioate. Reaction R04475.
7. N-Succinyl-LL-2,6-diaminoheptanedioate => LL-2,6-Diaminoheptanedioate. N-Succinyl-LL-2,6-diaminoheptanedioate + H2O <=> Succinate + LL-2,6-Diaminoheptanedioate (R02734, EC 3.5.1.18). Catalysed by succinyl-diaminopimelate desuccinylase: dapE (AB8619_05845).
8. LL-2,6-Diaminoheptanedioate <=> meso-2,6-Diaminoheptanedioate (R02735, EC 5.1.1.7). Catalysed by diaminopimelate epimerase: dapF (AB8619_05825).
9. meso-2,6-Diaminoheptanedioate => L-Lysine. meso-2,6-Diaminoheptanedioate <=> L-Lysine + CO2 (R00451, EC 4.1.1.20). Catalysed by diaminopimelate decarboxylase: lysA (AB8619_13930).

[Glycolysis, core module involving three-carbon compounds (module M00002, complete in this genome)]
1. Glycerone phosphate <=> D-Glyceraldehyde 3-phosphate. D-Glyceraldehyde 3-phosphate <=> Glycerone phosphate (R01015, EC 5.3.1.1). Catalysed by triosephosphate isomerase (TIM): tpiA (AB8619_07205).
2. D-Glyceraldehyde 3-phosphate <=> 3-Phospho-D-glyceroyl phosphate. D-Glyceraldehyde 3-phosphate + Orthophosphate + NAD+ <=> 3-Phospho-D-glyceroyl phosphate + NADH + H+ (R01061, EC 1.2.1.12). Catalysed by glyceraldehyde 3-phosphate dehydrogenase (phosphorylating): gap (AB8619_07195).
3. 3-Phospho-D-glyceroyl phosphate <=> 3-Phospho-D-glycerate. ATP + 3-Phospho-D-glycerate <=> ADP + 3-Phospho-D-glyceroyl phosphate (R01512, EC 2.7.2.3). Catalysed by phosphoglycerate kinase: AB8619_07200.
4. 3-Phospho-D-glycerate <=> 2-Phospho-D-glycerate. Reaction R01518.
5. 2-Phospho-D-glycerate <=> Phosphoenolpyruvate. 2-Phospho-D-glycerate <=> Phosphoenolpyruvate + H2O (R00658, EC 4.2.1.11). Catalysed by enolase 1/2/3: eno (AB8619_13550).
6. Phosphoenolpyruvate => Pyruvate. ATP + Pyruvate <=> ADP + Phosphoenolpyruvate (R00200, EC 2.7.1.40). Catalysed by pyruvate kinase: pyk (AB8619_08045).

[Pentose phosphate pathway, non-oxidative phase, fructose-6P => ribose-5P (module M00007, complete in this genome)]
1. D-Fructose 6-phosphate + D-Glyceraldehyde 3-phosphate <=> D-Erythrose 4-phosphate + D-Xylulose 5-phosphate (R01067, EC 2.2.1.1). Catalysed by transketolase: tkt (AB8619_08170).
2. D-Erythrose 4-phosphate + D-Fructose 6-phosphate <=> Sedoheptulose 7-phosphate + D-Glyceraldehyde 3-phosphate. Sedoheptulose 7-phosphate + D-Glyceraldehyde 3-phosphate <=> D-Erythrose 4-phosphate + D-Fructose 6-phosphate (R08575, EC 2.2.1.2). Catalysed by transaldolase: tal (AB8619_08165).
3. Sedoheptulose 7-phosphate + D-Glyceraldehyde 3-phosphate <=> D-Ribose 5-phosphate + D-Xylulose 5-phosphate (R01641, EC 2.2.1.1). Catalysed by transketolase: tkt.
4. D-Xylulose 5-phosphate <=> D-Ribulose 5-phosphate. D-Ribulose 5-phosphate <=> D-Xylulose 5-phosphate (R01529, EC 5.1.3.1). Catalysed by ribulose-phosphate 3-epimerase: rpe (AB8619_11610).
5. D-Ribulose 5-phosphate <=> D-Ribose 5-phosphate. D-Ribose 5-phosphate <=> D-Ribulose 5-phosphate (R01056, EC 5.3.1.6). Catalysed by ribose 5-phosphate isomerase B: rpiB (AB8619_13840).

[Proline biosynthesis, glutamate => proline (module M00015, complete in this genome)]
1. L-Glutamate => L-Glutamyl 5-phosphate. ATP + L-Glutamate <=> ADP + L-Glutamyl 5-phosphate (R00239, EC 2.7.2.11). Catalysed by glutamate 5-kinase: proB (AB8619_11320).
2. L-Glutamyl 5-phosphate => L-Glutamate 5-semialdehyde. Reaction R03313.
3. L-Glutamate 5-semialdehyde => (S)-1-Pyrroline-5-carboxylate. L-Glutamate 5-semialdehyde <=> (S)-1-Pyrroline-5-carboxylate + H2O (R03314). Non-enzymatic.
4. (S)-1-Pyrroline-5-carboxylate => L-Proline. L-Proline + NADP+ <=> (S)-1-Pyrroline-5-carboxylate + NADPH + H+ (R01251, EC 1.5.1.2). Catalysed by pyrroline-5-carboxylate reductase: proC (AB8619_16725).

[Serine biosynthesis, glycerate-3P => serine (module M00020, partly present)]
1. 3-Phospho-D-glycerate <=> 3-Phosphonooxypyruvate. Reaction R01513.
2. 3-Phosphonooxypyruvate <=> O-Phospho-L-serine. O-Phospho-L-serine + 2-Oxoglutarate <=> 3-Phosphonooxypyruvate + L-Glutamate (R04173, EC 2.6.1.52). Catalysed by phosphoserine aminotransferase: serC (AB8619_12970).
3. O-Phospho-L-serine => L-Serine. O-Phospho-L-serine + H2O <=> L-Serine + Orthophosphate (R00582, EC 3.1.3.3). Catalysed by phosphoserine / homoserine phosphotransferase: thrH (AB8619_18830).

[Arginine biosynthesis, ornithine => arginine (module M00844, partly present)]
1. Carbamoyl phosphate + L-Ornithine => L-Citrulline. Carbamoyl phosphate + L-Ornithine <=> Orthophosphate + L-Citrulline (R01398, EC 2.1.3.3). Catalysed by ornithine carbamoyltransferase: argF (AB8619_09125).
2. L-Citrulline + L-Aspartate => N-(L-Arginino)succinate. Reaction R01954.
3. N-(L-Arginino)succinate => L-Arginine + Fumarate. N-(L-Arginino)succinate <=> Fumarate + L-Arginine (R01086, EC 4.3.2.1). Catalysed by argininosuccinate lyase: argH (AB8619_09110).

[Further reactions]
L-Homoserine => O-Phospho-L-homoserine. ATP + L-Homoserine <=> ADP + O-Phospho-L-homoserine (R01771, EC 2.7.1.39). Catalysed by phosphoserine / homoserine phosphotransferase: thrH.
L-Homocysteine => L-Methionine. 5-Methyltetrahydrofolate + L-Homocysteine <=> Tetrahydrofolate + L-Methionine (R00946, EC 2.1.1.13). Catalysed by 5-methyltetrahydrofolate--homocysteine methyltransferase: metH (AB8619_12820).
N-Acetyl-L-glutamate => N-Acetyl-L-glutamate 5-phosphate. ATP + N-Acetyl-L-glutamate <=> ADP + N-Acetyl-L-glutamate 5-phosphate (R02649, EC 2.7.2.8). Catalysed by acetylglutamate kinase: argB (AB8619_09135).
N-Acetyl-L-glutamate 5-phosphate => N-Acetyl-L-glutamate 5-semialdehyde. N-Acetyl-L-glutamate 5-semialdehyde + Orthophosphate + NADP+ <=> N-Acetyl-L-glutamate 5-phosphate + NADPH + H+ (R03443, EC 1.2.1.38). Catalysed by N-acetyl-gamma-glutamyl-phosphate reductase: argC (AB8619_09140).
Shikimate 3-phosphate => 5-O-(1-Carboxyvinyl)-3-phosphoshikimate. Phosphoenolpyruvate + Shikimate 3-phosphate <=> Orthophosphate + 5-O-(1-Carboxyvinyl)-3-phosphoshikimate (R03460, EC 2.5.1.19). Catalysed by 3-phosphoshikimate 1-carboxyvinyltransferase: aroA (AB8619_08845).
5-O-(1-Carboxyvinyl)-3-phosphoshikimate => Chorismate. 5-O-(1-Carboxyvinyl)-3-phosphoshikimate <=> Chorismate + Orthophosphate (R01714, EC 4.2.3.5). Catalysed by chorismate synthase: aroC (AB8619_09370).
L-Methionine => S-Adenosyl-L-methionine. Orthophosphate + Diphosphate + S-Adenosyl-L-methionine <=> ATP + L-Methionine + H2O (R00177, EC 2.5.1.6). Catalysed by S-adenosylmethionine synthetase: metK (AB8619_09270).
Chorismate => Anthranilate. Chorismate + Ammonia <=> Anthranilate + Pyruvate + H2O (R00985, EC 4.1.3.27). Catalysed by anthranilate synthase component I: trpE (AB8619_06810).
Chorismate => Anthranilate. Chorismate + L-Glutamine <=> Anthranilate + Pyruvate + L-Glutamate (R00986, EC 4.1.3.27). Catalysed by anthranilate synthase component I: trpE.
1-(2-Carboxyphenylamino)-1-deoxy-D-ribulose 5-phosphate => Indoleglycerol phosphate. 1-(2-Carboxyphenylamino)-1-deoxy-D-ribulose 5-phosphate <=> Indoleglycerol phosphate + CO2 + H2O (R03508, EC 4.1.1.48). Catalysed by indole-3-glycerol phosphate synthase: trpC (AB8619_06830).
Indoleglycerol phosphate => L-Tryptophan. L-Serine + Indoleglycerol phosphate <=> L-Tryptophan + D-Glyceraldehyde 3-phosphate + H2O (R02722, EC 4.2.1.20). Catalysed by tryptophan synthase alpha chain: trpA (AB8619_06845).
O-Phospho-L-homoserine => L-Threonine. O-Phospho-L-homoserine + H2O <=> L-Threonine + Orthophosphate (R01466, EC 4.2.3.1). Catalysed by threonine synthase: thrC (AB8619_13915).
D-Fructose 1,6-bisphosphate <=> D-Glyceraldehyde 3-phosphate. D-Fructose 1,6-bisphosphate <=> Glycerone phosphate + D-Glyceraldehyde 3-phosphate (R01068, EC 4.1.2.13). Catalysed by fructose-bisphosphate aldolase, class I: AB8619_09045.
(R)-2-Methylmalate => 2-Methylmaleate. (R)-2-Methylmalate <=> 2-Methylmaleate + H2O (R03896, EC 4.2.1.35). Catalysed by 3-isopropylmalate/(R)-2-methylmalate dehydratase large subunit: leuC (AB8619_04130); 3-isopropylmalate/(R)-2-methylmalate dehydratase small subunit: leuD (AB8619_04125).
2-Methylmaleate => D-erythro-3-Methylmalate. 2-Methylmaleate + H2O <=> D-erythro-3-Methylmalate (R03898, EC 4.2.1.35). Catalysed by 3-isopropylmalate/(R)-2-methylmalate dehydratase large subunit: leuC; 3-isopropylmalate/(R)-2-methylmalate dehydratase small subunit: leuD.
Prephenate => Phenylpyruvate. Prephenate <=> Phenylpyruvate + H2O + CO2 (R01373, EC 4.2.1.51). Catalysed by prephenate dehydratase: pheA (AB8619_19510).
Oxaloacetate + Acetyl-CoA => Citrate. Citrate + CoA <=> Acetyl-CoA + H2O + Oxaloacetate (R00351, EC 2.3.3.1). Catalysed by citrate synthase: AB8619_02900.
L-Arogenate => L-Phenylalanine. L-Arogenate <=> L-Phenylalanine + H2O + CO2 (R00691, EC 4.2.1.51). Catalysed by prephenate dehydratase: pheA.
L-Serine + L-Homocysteine => L-Cystathionine. L-Serine + L-Homocysteine <=> L-Cystathionine + H2O (R01290, EC 4.2.1.22). Catalysed by cystathionine beta-synthase: AB8619_10715.
D-Ribose 5-phosphate => 5-Phospho-alpha-D-ribose 1-diphosphate. ATP + D-Ribose 5-phosphate <=> AMP + 5-Phospho-alpha-D-ribose 1-diphosphate (R01049, EC 2.7.6.1). Catalysed by ribose-phosphate pyrophosphokinase: AB8619_13590.
5-Phospho-alpha-D-ribose 1-diphosphate => 1-(5-Phospho-D-ribosyl)-ATP. 1-(5-Phospho-D-ribosyl)-ATP + Diphosphate <=> ATP + 5-Phospho-alpha-D-ribose 1-diphosphate (R01071, EC 2.4.2.17). Catalysed by ATP phosphoribosyltransferase: hisG (AB8619_09210).
Phosphoribosyl-AMP => 5-(5-Phospho-D-ribosylaminoformimino)-1-(5-phosphoribosyl)-imidazole-4-carboxamide. Phosphoribosyl-AMP + H2O <=> 5-(5-Phospho-D-ribosylaminoformimino)-1-(5-phosphoribosyl)-imidazole-4-carboxamide (R04037, EC 3.5.4.19). Catalysed by phosphoribosyl-AMP cyclohydrolase: hisI (AB8619_06805).
5-(5-Phospho-D-ribosylaminoformimino)-1-(5-phosphoribosyl)-imidazole-4-carboxamide <=> N-(5'-Phospho-D-1'-ribulosylformimino)-5-amino-1-(5''-phospho-D-ribosyl)-4-imidazolecarboxamide (R04640, EC 5.3.1.16). Catalysed by phosphoribosylformimino-5-aminoimidazole carboxamide ribotide isomerase: AB8619_06770.
N-(5'-Phospho-D-1'-ribulosylformimino)-5-amino-1-(5''-phospho-D-ribosyl)-4-imidazolecarboxamide => D-erythro-1-(Imidazol-4-yl)glycerol 3-phosphate. N-(5'-Phospho-D-1'-ribulosylformimino)-5-amino-1-(5''-phospho-D-ribosyl)-4-imidazolecarboxamide + L-Glutamine <=> D-erythro-1-(Imidazol-4-yl)glycerol 3-phosphate + 1-(5'-Phosphoribosyl)-5-amino-4-imidazolecarboxamide + L-Glutamate (R04558, EC 4.3.2.10). Catalysed by imidazole glycerol-phosphate synthase subunit HisF: hisF (AB8619_06775); imidazole glycerol-phosphate synthase subunit HisH: hisH (AB8619_06765).
3-Methyl-2-oxobutanoic acid => alpha-Isopropylmalate. alpha-Isopropylmalate + CoA <=> Acetyl-CoA + 3-Methyl-2-oxobutanoic acid + H2O (R01213, EC 2.3.3.13). Catalysed by 2-isopropylmalate synthase: cimA (AB8619_04165), leuA (AB8619_13285).
alpha-Isopropylmalate => (2R,3S)-3-Isopropylmalate. (2R,3S)-3-Isopropylmalate <=> alpha-Isopropylmalate (R10170, EC 4.2.1.33). Catalysed by 3-isopropylmalate/(R)-2-methylmalate dehydratase large subunit: leuC; 3-isopropylmalate/(R)-2-methylmalate dehydratase small subunit: leuD.
L-Glutamate => L-Glutamine. ATP + L-Glutamate + Ammonia <=> ADP + Orthophosphate + L-Glutamine (R00253, EC 6.3.1.2). Catalysed by glutamine synthetase: glnII (AB8619_00785).
L-Glutamine => L-Glutamate. 2 L-Glutamate + NADP+ <=> L-Glutamine + 2-Oxoglutarate + NADPH + H+ (R00114, EC 1.4.1.13). Catalysed by glutamate synthase (NADPH) large chain: gltB (AB8619_03170); glutamate synthase (NADPH) small chain: AB8619_03165.
Glycine <=> L-Serine. 5,10-Methylenetetrahydrofolate + Glycine + H2O <=> Tetrahydrofolate + L-Serine (R00945, EC 2.1.2.1). Catalysed by glycine hydroxymethyltransferase: glyA (AB8619_13835).
(S)-1-Pyrroline-5-carboxylate => L-Proline. L-Proline + NAD+ <=> (S)-1-Pyrroline-5-carboxylate + NADH + H+ (R01248, EC 1.5.1.2). Catalysed by pyrroline-5-carboxylate reductase: proC.
L-Histidinol => L-Histidine. L-Histidinol + 2 NAD+ + H2O <=> L-Histidine + 2 NADH + 2 H+ (R01158, EC 1.1.1.23). Catalysed by histidinol dehydrogenase: hisD (AB8619_06750).

[Modules complete in this genome]
Valine/isoleucine biosynthesis, pyruvate => valine / 2-oxobutanoate => isoleucine (M00019)
Ornithine biosynthesis, glutamate => ornithine (M00028)
Ectoine biosynthesis, aspartate => ectoine (M00033)
Citrate cycle, first carbon oxidation, oxaloacetate => 2-oxoglutarate (M00010)
Glycolysis, core module involving three-carbon compounds (M00002)
PRPP biosynthesis, ribose-5P => PRPP (M00005)
Pentose phosphate pathway, non-oxidative phase, fructose-6P => ribose-5P (M00007)
Proline biosynthesis, glutamate => proline (M00015)
Lysine biosynthesis, succinyl-DAP pathway, aspartate => lysine (M00016)
Isoleucine biosynthesis, threonine => 2-oxobutanoate => isoleucine (M00570)
Leucine biosynthesis, 2-oxoisovalerate => 2-oxoisocaproate (M00432)
